Thermotoga maritima MSB8 SEED model (ModelSEED/ProjectNotebooks): Lysine Biosynthesis DAP Pathway
Organism: Thermotoga maritima MSB8
6 reactions and 6 genes.

1. 2,3,4,5-Tetrahydrodipicolinate:NADP+ oxidoreductase, EC 1.3.1.26
   NADP + tetrahydrodipicolinate <-> NADPH + H+ + Dihydrodipicolinate  (cytosol)
   Genes: peg.1504

2. N6-Acetyl-LL-2,6-diaminoheptanedioate amidohydrolase, EC 3.5.1.47
   H2O + N-acetyl-LL-2,6-diaminopimelate <-> Acetate + LL-2,6-Diaminopimelate  (cytosol)
   Genes: peg.1500

3. LL-2,6-Diaminoheptanedioate 2-epimerase, EC 5.1.1.7
   LL-2,6-Diaminopimelate <-> meso-2,6-Diaminopimelate  (cytosol)
   Genes: peg.1506

4. meso-2,6-Diaminoheptanedioate carboxy-lyase, EC 4.1.1.20
   H+ + meso-2,6-Diaminopimelate -> CO2 + L-Lysine  (cytosol)
   Genes: peg.1501

5. L-Aspartate-4-semialdehyde hydro-lyase (adding pyruvate and, EC 4.2.1.52
   Pyruvate + L-Aspartate4-semialdehyde -> 2 H2O + H+ + Dihydrodipicolinate  (cytosol)
   Genes: peg.1505

6. Acetyl-CoA:L-2,3,4,5-tetrahydrodipicolinate N2-acetyltransferase, EC 2.3.1.89
   H2O + Acetyl-CoA + tetrahydrodipicolinate <-> CoA + L-2-Acetamido-6-oxopimelate  (cytosol)
   Genes: peg.1503

Genes: peg.1504, peg.1501, peg.1500, peg.1506, peg.1505, peg.1503